One subsystem of Alcanivorax-pacificus (paromita98/RECONSTRUCTION-OF-GENOME-SCALE-METABOLIC-MODEL), a genome-scale metabolic model of Isoalcanivorax pacificus: 4 reactions and 2 genes.

- 4 H+ + UroporphyrinogenIII -> 4 CO2 + CoproporphyrinogenIII in the cytosol. Uroporphyrinogen-III carboxy-lyase (EC 4.1.1.37), encoded by NZ_CP004387_1_363109_364149. KEGG R03197; MetaNetX MNXR105140.
- 2 H+ + O2 + CoproporphyrinogenIII -> 2 H2O + 2 CO2 + ProtoporphyrinogenIX in the cytosol. Coproporphyrinogen:oxygen oxidoreductase(decarboxylating) (EC 1.3.3.3), encoded by NZ_CP004387_1_35030_35935. KEGG R03220; MetaNetX MNXR96880.
- 2 H+ + 2 O2 + CoproporphyrinogenIII -> 2 CO2 + 2 H2O2 + ProtoporphyrinogenIX in the cytosol. coproporphyrinogen oxidase (EC 1.3.3.3), encoded by NZ_CP004387_1_35030_35935.
- 4 H+ + UroporphyrinogenI -> 4 CO2 + CoproporphyrinogenI in the cytosol. Uroporphyrinogen I carboxy-lyase (EC 4.1.1.37), encoded by NZ_CP004387_1_363109_364149. KEGG R04972; MetaNetX MNXR105141.

Subsystem: heme b biosynthesis V (aerobic)